D-Amino acid metabolism - Salmonella enterica subsp. enterica serovar Javiana
KEGG pathway senj00470
Organism: Salmonella enterica subsp. enterica serovar Javiana (Prokaryotes > Bacteria > Enterobacteria > Salmonella)
Derived from the reference map by orthology, which does not show that the pathway is active here.
Class: Metabolism > Metabolism of other amino acids

Reactions
  D-Ornithine => Putrescine. D-Ornithine <=> Putrescine + CO2 (R12304, EC 4.1.1.116). Catalysed by D-ornithine/D-lysine decarboxylase: CFSAN001992_21780.
  L-Arginine <=> D-Arginine (R00567, EC 5.1.1.10). Catalysed by amino-acid racemase: CFSAN001992_18495.
  L-Alanine <=> D-Alanine (R00401, EC 5.1.1.1). Catalysed by alanine racemase: dadX (CFSAN001992_02460), alr (CFSAN001992_12645).
  D-Alanine => D-Alanyl-D-alanine. ATP + 2 D-Alanine <=> ADP + Orthophosphate + D-Alanyl-D-alanine (R01150, EC 6.3.2.4). Catalysed by D-alanine-D-alanine ligase: ddl (CFSAN001992_09295), ddl (CFSAN001992_10355).
  L-Aspartate <=> D-Aspartate (R00491, EC 5.1.1.13). Catalysed by aspartate racemase: CFSAN001992_11410.
  L-Glutamine <=> D-Glutamine (R00579, EC 5.1.1.10). Catalysed by amino-acid racemase: CFSAN001992_18495.
  D-Glutamine => D-Glutamate. D-Glutamine + H2O <=> D-Glutamate + Ammonia (R01579, EC 3.5.1.2). Catalysed by glutaminase: CFSAN001992_03955.
  D-Glutamate => UDP-N-acetylmuramoyl-L-alanyl-D-glutamate. ATP + UDP-N-acetylmuramoyl-L-alanine + D-Glutamate <=> ADP + Orthophosphate + UDP-N-acetylmuramoyl-L-alanyl-D-glutamate (R02783, EC 6.3.2.9). Catalysed by UDP-N-acetylmuramoylalanine--D-glutamate ligase: murD (CFSAN001992_10375).
  N-Acetyl-D-glutamate <=> N-Acetyl-L-glutamate (R13097, EC 5.1.1.25). Catalysed by L-Ala-D/L-Glu epimerase / N-acetyl-D-glutamate racemase: CFSAN001992_03115.
  L-Glutamate <=> D-Glutamate (R00260, EC 5.1.1.3). Catalysed by glutamate racemase: CFSAN001992_13040.
  L-Serine <=> D-Serine (R00589, EC 5.1.1.10). Catalysed by amino-acid racemase: CFSAN001992_18495.
  D-Serine <=> Pyruvate. D-Serine <=> Pyruvate + Ammonia (R00221, EC 4.3.1.18). Catalysed by D-serine dehydratase: CFSAN001992_14620.
  L-Ornithine <=> D-Ornithine (R00672, EC 5.1.1.10, 5.1.1.12). Catalysed by ornithine racemase: CFSAN001992_21790; amino-acid racemase: CFSAN001992_18495.
  D-Phenylalanine => Phenylpyruvate. D-Phenylalanine + H2O + Quinone <=> Phenylpyruvate + Ammonia + Hydroquinone (R01374, EC 1.4.5.1). Catalysed by D-amino-acid dehydrogenase: CFSAN001992_02455.
  L-Cysteine <=> D-Cysteine (R00903, EC 5.1.1.10). Catalysed by amino-acid racemase: CFSAN001992_18495.
  D-Cysteine => Pyruvate. D-Cysteine + H2O <=> Hydrogen sulfide + Ammonia + Pyruvate (R01874, EC 4.4.1.15). Catalysed by D-cysteine desulfhydrase: CFSAN001992_01685.
  LL-2,6-Diaminoheptanedioate <=> meso-2,6-Diaminoheptanedioate (R02735, EC 5.1.1.7). Catalysed by diaminopimelate epimerase: dapF (CFSAN001992_13950).
  meso-2,6-Diaminoheptanedioate => L-Lysine. meso-2,6-Diaminoheptanedioate <=> L-Lysine + CO2 (R00451, EC 4.1.1.20). Catalysed by diaminopimelate decarboxylase: CFSAN001992_18505.
  L-Lysine <=> D-Lysine (R00460, EC 5.1.1.10). Catalysed by amino-acid racemase: CFSAN001992_18495.
  D-Lysine => Cadaverine. D-Lysine <=> Cadaverine + CO2 (R12305, EC 4.1.1.116). Catalysed by D-ornithine/D-lysine decarboxylase: CFSAN001992_21780.

Compounds on the reference map, across all species
Pyruvate; L-Glutamate; 2-Oxoglutarate; Oxaloacetate; Glycine; L-Alanine; L-Lysine; L-Aspartate; L-Arginine; L-Glutamine; L-Serine; L-Methionine; L-Ornithine; L-Phenylalanine; Acetaldehyde; L-Cysteine; D-Alanine; Putrescine; L-Histidine; L-Proline; Phenylpyruvate; L-Threonine; D-Glutamate; D-Aspartate; 5-Aminopentanoate; 2,5-Dioxopentanoate; D-Ornithine; N-Acetyl-L-glutamate; LL-2,6-Diaminoheptanedioate; meso-2,6-Diaminoheptanedioate; UDP-N-acetylmuramoyl-L-alanyl-D-glutamate; D-Lysine; D-Serine; D-Proline; D-Arginine; D-Cysteine; D-Glutamine; D-Threonine; D-Methionine; D-Alanyl-D-alanine; 5-Amino-2-oxopentanoic acid; Hydroxyproline; 4-Methylthio-2-oxobutanoic acid; Bacitracin; Cadaverine; D-Lombricine; 5-Oxo-D-proline; D-Phenylalanine; N-Phospho-D-lombricine; 6-Amino-2-oxohexanoate; 2-Amino-4-oxopentanoic acid; cis-4-Hydroxy-D-proline; 1-Pyrroline-2-carboxylate; 5-Guanidino-2-oxopentanoate; 5-D-Glutamyl-D-glutamyl-peptide; (2R,4S)-2,4-Diaminopentanoate; O-D-Alanyl-poly(ribitol phosphate); 1-Pyrroline-4-hydroxy-2-carboxylate; D-Alanyl-alanyl-poly(glycerolphosphate); (2R,5S)-2,5-Diaminohexanoate; N-Acetyl-D-phenylalanine; 2-Amino-5-oxohexanoate; Linatine; 2-Oxo-4-hydroxy-5-aminovalerate; Pyrrole-2-carboxylate; D-Histidine; Staphylopine; (2S)-2-Amino-4-{[(1R)-1-carboxy-2-(1H-imidazol-4-yl)ethyl]amino}butanoate; N-Acetyl-D-glutamate

Related pathways
  Glycolysis / Gluconeogenesis; Citrate cycle (TCA cycle); Alanine, aspartate and glutamate metabolism; Glycine, serine and threonine metabolism; Cysteine and methionine metabolism; Lysine biosynthesis; Lysine degradation; Arginine and proline metabolism; Histidine metabolism; Phenylalanine metabolism; Peptidoglycan biosynthesis; Pyruvate metabolism
